A KEGG organism pathway
Organism: Escherichia coli O8 IAI1 (commensal) (Prokaryotes > Bacteria > Enterobacteria > Escherichia)
Projected from a reference pathway through KEGG orthologs, so not all of it need apply to this organism.

[Reaction sequence 1 (genes listed for only part of it)]
Step 1: D-Glucose 1-phosphate => dTDP-glucose. dTTP + D-Glucose 1-phosphate <=> Diphosphate + dTDP-glucose (R02328, EC 2.7.7.24). Catalysed by glucose-1-phosphate thymidylyltransferase: rffH (ECIAI1_3976).
Step 2: dTDP-glucose => dTDP-4-oxo-6-deoxy-D-glucose. dTDP-glucose <=> dTDP-4-oxo-6-deoxy-D-glucose + H2O (R06513, EC 4.2.1.46). Catalysed by dTDP-glucose 4,6-dehydratase: rffG (ECIAI1_3975).
Step 3: dTDP-4-oxo-6-deoxy-D-glucose => dTDP-4-dehydro-beta-L-rhamnose. Reaction R06514. No gene is listed for this step.
Step 4: dTDP-4-dehydro-beta-L-rhamnose => dTDP-L-rhamnose. Reaction R02777. No gene is listed for this step.

[Further reactions]
* D-Glucose 1-phosphate <=> D-Glucose 6-phosphate (R08639, EC 5.4.2.2). Catalysed by phosphoglucomutase: pgm (ECIAI1_0667).
* 1D-myo-Inositol 3-phosphate => myo-Inositol. 1D-myo-Inositol 3-phosphate + H2O <=> myo-Inositol + Orthophosphate (R01187, EC 3.1.3.25). Catalysed by myo-inositol-1(or 4)-monophosphatase: suhB (ECIAI1_2585).
* D-Glucose => D-Glucose 6-phosphate. ATP + D-Glucose <=> ADP + D-Glucose 6-phosphate (R00299, EC 2.7.1.2). Catalysed by glucokinase: glk (ECIAI1_2454).

This pathway is Streptomycin biosynthesis - Escherichia coli O8 IAI1 (commensal).
KEGG pathway ecr00521
Class: Metabolism > Biosynthesis of other secondary metabolites
